One subsystem of 290338.8 (emmamglass/ProbioticsAndWomensHealth), a genome-scale metabolic model of Citrobacter koseri ATCC BAA-895: 15 reactions and 25 genes.
The model file names no subsystems; reactions are grouped by the subsystem or pathway that their identifiers have in BiGG, VMH, KEGG or MetaCyc, so a group may be only a fragment of its pathway.
Gene identifiers with a prefix, such as cko:CKO_03301, appear to be sequence matches in KEGG and can belong to other species.

reaction | equation | compartment | EC | gene rule | PMID
Acetolactate Synthase | 2 Pyruvate + H+ -> ALCTT + CO2 | cytosol | 2.2.1.6 | cko:CKO_03301 or rub:GBA63_11955 or cfd:CFNIH1_10100 or cko:CKO_00013 or cko:CKO_00108 or cko:CKO_00011 or cko:CKO_00107 or msa:Mycsm_04004 | -
2,3-Dihydroxy-3-Methylbutanoate:Nadp+ Oxidoreductase (Isomerizing) | NADPH + H+ + ALCTT <-> NADP + 2,3-Dihydroxy-isovalerate | cytosol | 1.1.1.86 | cko:CKO_00113 | -
2,3-Dihydroxy-3-methylbutanoate hydro-lyase | 2,3-Dihydroxy-isovalerate -> H2O + 3-Methyl-2-oxobutanoate | cytosol | 4.2.1.9 | cko:CKO_00110 | -
3-CH3-2-OXOBUTANOATE-OH-CH3-XFER-RXN | H2O + 3-Methyl-2-oxobutanoate + 5-10-Methylenetetrahydrofolate <-> Tetrahydrofolate + 2-Dehydropantoate | cytosol | 2.1.2.11 | cko:CKO_03228 | -
(R)-Pantoate:NADP+ 2-oxidoreductase | NADP + Pantoate <-> 2-Dehydropantoate + NADPH + H+ | cytosol | 1.1.1.169 | cko:CKO_02736 or sdz:Asd1617_00381 | -
ATP:pantothenate 4'-phosphotransferase | Pantetheine + ATP <-> Phosphopantetheine + ADP + H+ | cytosol | 2.7.1.33, 2.7.1.34 | cko:CKO_03017 | -
Pantetheine-Phosphate Adenylyltransferase | Phosphopantetheine + ATP -> Dephospho-CoA + PPi | cytosol | 2.7.7.3 | cko:CKO_05091 | -
Dephospho-CoA nucleotidohydrolase | H2O + Dephospho-CoA <-> AMP + 2 H+ + Phosphopantetheine | cytosol | 3.6.1.9 | cko:CKO_04136 | -
[Acyl-carrier-protein] 4'-pantetheine-phosphohydrolase | H2O + ACP <-> apo-ACP + 2 H+ + Phosphopantetheine | cytosol | 3.1.4.14 | cko:CKO_02757 | -
CoA:apo-[acyl-carrier-protein] pantetheinephosphotransferase | apo-ACP + CoA <-> Adenosine 3-5-bisphosphate + ACP | cytosol | 2.7.8.-, 2.7.8.7 | acti:UA75_21480 or nci:NCTC10296_00707 or cko:CKO_00219 or cko:CKO_04925 or raa:Q7S_04310 | -
Dephospho-Coa Kinase | ATP + Dephospho-CoA -> ADP + CoA + H+ | cytosol | 2.7.1.24 | asu:Asuc_0609 or cko:CKO_03273 | -
ATP:pantothenate 4'-phosphotransferase | ATP + PAN <-> ADP + H+ + 4-phosphopantothenate | cytosol | 2.7.1.33 | cko:CKO_03017 | -
(R)-4'-Phosphopantothenate:L-Cysteine Ligase | 4-phosphopantothenate + CTP + L-Cysteine -> PPi + CMP + 2 H+ + (R)-4'-Phosphopantothenoyl-L-cysteine | cytosol | 6.3.2.5 | cko:CKO_05096 | -
N-[(R)-4'-Phosphopantothenoyl]-L-cysteine carboxy-lyase | (R)-4'-Phosphopantothenoyl-L-cysteine + H+ -> CO2 + Phosphopantetheine | cytosol | 4.1.1.36 | cko:CKO_05096 | -
ATP:pantothenate 4'-phosphotransferase | N-Pantothenoylcysteine + ATP <-> ADP + H+ + (R)-4'-Phosphopantothenoyl-L-cysteine | cytosol | 2.7.1.33 | cko:CKO_03017 | -

Subsystem: Pantothenate and CoA biosynthesis